Purine metabolism in an organism or community that the file does not name
Subsystem of SRR9205540.asm1 (Gibbons-Lab/2021_microbiome_course_data), a genome-scale metabolic model of an organism or community that the file does not name. It holds 8 reactions and 5 genes.
The model file names no subsystems; reactions are grouped by the subsystem or pathway that their identifiers have in BiGG, VMH, KEGG or MetaCyc, so a group may be only a fragment of its pathway.

1. DGTP:pyruvate 2-O-phosphotransferase, cytosol, EC 2.7.1.40
   DGDP + H+ + Phosphoenolpyruvate -> DGTP + Pyruvate  (cytosol)
   Genes: k141_10_57
   Rhea 30791, 30792; KEGG R01858; MetaNetX MNXR95613

2. Allantoin transport in via proton symport
   Allantoin [extracellular space] + H+ [extracellular space] -> Allantoin [cytosol] + H+ [cytosol]
   MetaNetX MNXR95770

3. AP3S
   ADP + ATP + 4 H+ -> P1,P3-Bis(5-adenosyl) triphosphate + Diphosphate  (cytosol)
   Genes: k141_42_396

4. TPHAP
   H2O + P1,P3-Bis(5-adenosyl) triphosphate -> ADP + AMP + 5 H+  (cytosol)

5. Deoxyguanosine kinase, EC 2.7.1.113, 2.7.1.145, 2.7.1.74
   ATP + Deoxyguanosine -> ADP + DGMP + H+  (cytosol)
   Genes: k141_10_38 or k141_17_162
   Rhea 19201, 19202; KEGG R01967; MetaNetX MNXR97323

6. GDPDPKE
   ATP + GTP + 6 H+ -> AMP + PppGpp  (cytosol)
   Genes: k141_17_196

7. PPGPPDPE
   H2O + PppGpp -> GTP + 7 H+ + Diphosphate  (cytosol)
   Genes: k141_17_196

8. DATP:pyruvate O2-phosphotransferase Purine metabolism EC:2.7.1.40
   DADP + H+ + Phosphoenolpyruvate -> DATP + Pyruvate  (cytosol)
   Genes: k141_10_57
   Rhea 30727, 30728; KEGG R01138; MetaNetX MNXR97145

Genes: k141_10_57, k141_42_396, k141_10_38, k141_17_162, k141_17_196